One subsystem of AGORA 1.03 Corynebacterium durum F0235, a genome-scale metabolic model of Corynebacterium durum F0235: 3 reactions and 2 genes.

reaction | equation | compartment | EC | gene rule | PMID
Dimethylallyltranstransferase | Dimethylallyl diphosphate + Isopentenyl diphosphate => Geranyl diphosphate + Diphosphate | cytosol | 2.5.1.1 | g.29106.CDS.601 and unknown genes | -
Geranyltranstransferase | Geranyl diphosphate + Isopentenyl diphosphate => Farnesyl diphosphate + Diphosphate | cytosol | 2.5.1.10 | unknown gene and g.29106.CDS.601 and unknown genes | -
Farnesyltranstransferase | Farnesyl diphosphate + Isopentenyl diphosphate => 2-trans,6-trans,10-trans-geranylgeranyl diphosphate(3-) + Diphosphate | cytosol | 2.5.1.29 | g.29106.CDS.1101 | -

Genes: g.29106.CDS.601, g.29106.CDS.1101

Subsystem: Cholesterol metabolism